Nucleotide Metabolism in an organism or community that the file does not name
Subsystem of JX_bin_29_pep (JianfengLiu1/Biohydrogen_GEMs_iMeta), a genome-scale metabolic model of an organism or community that the file does not name. It holds 17 reactions and 4 genes.
The model file names no subsystems; reactions are grouped by the subsystem or pathway that their identifiers have in BiGG, VMH, KEGG or MetaCyc, so a group may be only a fragment of its pathway.

1. Adenylate kinase (Inorganic triphosphate), EC 2.7.4.3
   AMP + Inorganic triphosphate <-> ADP + Diphosphate  (cytosol)
   Genes: JX_bin_29_GM000377
   MetaNetX MNXR95451

2. Adenylate kinase (Inorganic triphosphate)
   AMP + Inorganic triphosphate <-> ADP + Diphosphate  (cytosol)
   Genes: JX_bin_29_GM000377

3. DTTP cytidine 5'-phosphotransferase
   Cytidine + DTTP <-> CMP + DTDP + H+  (cytosol)

4. NAD kinase dTTP
   DTTP + NAD+ <-> DTDP + H+ + NADP+  (cytosol)

5. Deoxyadenosine kinase
   ATP + Deoxyadenosine -> ADP + DAMP + H+  (cytosol)

6. Deoxyuridine phosphorylase
   Deoxyuridine + Phosphate <-> 2-Deoxy-D-ribose 1-phosphate + Uracil  (cytosol)
   Genes: JX_bin_29_GM000196 or JX_bin_29_GM000543

7. Purine-nucleoside phosphorylase (Deoxyadenosine)
   Deoxyadenosine + Phosphate <-> 2-Deoxy-D-ribose 1-phosphate + Adenine  (cytosol)
   Genes: JX_bin_29_GM000196

8. Purine-nucleoside phosphorylase (Deoxyguanosine)
   Deoxyguanosine + Phosphate <-> 2-Deoxy-D-ribose 1-phosphate + Guanine  (cytosol)
   Genes: JX_bin_29_GM000196

9. Purine-nucleoside phosphorylase (Deoxyinosine)
   Deoxyinosine + Phosphate <-> 2-Deoxy-D-ribose 1-phosphate + Hypoxanthine  (cytosol)
   Genes: JX_bin_29_GM000196

10. Purine-nucleoside phosphorylase (Inosine)
   Inosine + Phosphate <-> Hypoxanthine + Alpha-D-Ribose 1-phosphate  (cytosol)
   Genes: JX_bin_29_GM000196

11. Purine-nucleoside phosphorylase (Adenosine)
   Adenosine + Phosphate <-> Adenine + Alpha-D-Ribose 1-phosphate  (cytosol)
   Genes: JX_bin_29_GM000196

12. Purine-nucleoside phosphorylase (Xanthosine)
   Phosphate + Xanthosine <-> Alpha-D-Ribose 1-phosphate + Xanthine  (cytosol)
   Genes: JX_bin_29_GM000196

13. Pyrimidine-nucleoside phosphorylase (cytosine)
   Cytidine + Phosphate <-> Cytosine + Alpha-D-Ribose 1-phosphate  (cytosol)
   Genes: JX_bin_29_GM000543

14. Pyrimidine-nucleoside phosphorylase (uracil)
   Phosphate + Uridine -> Alpha-D-Ribose 1-phosphate + Uracil  (cytosol)
   Genes: JX_bin_29_GM000543

15. ITP cytidine 5'-phosphotransferase
   Cytidine + ITP -> CMP + IDP + H+  (cytosol)
   Genes: JX_bin_29_GM000876

16. Aspartate carbamoyltransferase
   L-Aspartate + Carbamoyl phosphate -> N-Carbamoyl-L-aspartate + 2 H+ + Phosphate  (cytosol)

17. Dihydoorotic acid dehydrogenase NAD
   (S)-Dihydroorotate + NAD+ -> H+ + NADH + Orotate  (cytosol)

Genes: JX_bin_29_GM000377, JX_bin_29_GM000196, JX_bin_29_GM000543, JX_bin_29_GM000876